Glyoxylate and dicarboxylate metabolism in Escherichia coli P0304777 11
Subsystem of AGORA2 Escherichia coli P0304777 11, a genome-scale metabolic model of Escherichia coli P0304777 11, version 2.01. It holds 17 reactions and 25 genes.

1. Formate Dehydrogenase, EC 1.2.1.2
   Formate + NAD+ → CO2 + NADH  (cytosol)
   Genes: ECP030477711_RS09685 or (ECP030477711_RS09675 or ECP030477711_RS09670) or ECP030477711_RS09680 or ECP030477711_RS09820 or ECP030477711_RS22990 or ECP030477711_RS22980 or ECP030477711_RS22985 or ECP030477711_RS23000

2. Glycolaldehyde dehydrogenase, EC 1.2.1.21
   glycolaldehyde + H2O + NAD+ ⇌ glycolate + 2 H+ + NADH  (cytosol)
   Genes: ECP030477711_RS09350

3. Glycolate oxidase, EC 1.1.3.15
   glycolate + O2 → glyoxylate + Hydrogen peroxide  (cytosol)
   Genes: unknown gene and ECP030477711_RS18020

4. glyoxalate carboligase, EC 4.1.1.47
   2 glyoxylate + H+ → 2-Hydroxy-3-oxopropanoate + CO2  (cytosol)
   Genes: ECP030477711_RS04360

5. hydroxypyruvate isomerase, EC 5.3.1.22
   3-hydroxypyruvate ⇌ 2-Hydroxy-3-oxopropanoate  (cytosol)
   Genes: ECP030477711_RS04365 or ECP030477711_RS16545

6. tartronate semialdehyde reductase irreversible
   2-Hydroxy-3-oxopropanoate + H+ + NADH → D-glycerate + NAD+  (cytosol)
   Genes: ECP030477711_RS04370 or ECP030477711_RS18945

7. tartronate semialdehyde reductase, NADP, EC 1.1.1.60
   2-Hydroxy-3-oxopropanoate + H+ + NADPH ⇌ D-glycerate + NADP+  (cytosol)
   Genes: ECP030477711_RS18945 or ECP030477711_RS04370

8. Glyoxylate synthase, reversible, EC 2.3.3.9
   CoA + H+ + L-malate ⇌ Acetyl-CoA + glyoxylate + H2O  (cytosol)
   Genes: 1116172.3.3572_45.peg or 1116172.3.4691_44.peg

9. Glycolate oxidase, EC 1.1.3.15
   glycolate + Ubiquinone-8 → glyoxylate + Ubiquinol-8  (cytosol)
   Genes: ECP030477711_RS18015 and ECP030477711_RS18010 and ECP030477711_RS18020

10. Glycolate oxidase, EC 1.1.3.15
   glycolate + Menaquinone 8 → glyoxylate + Menaquinol 8  (cytosol)
   Genes: ECP030477711_RS18015 and ECP030477711_RS18020 and ECP030477711_RS18010

11. Glycolate oxidase, EC 1.1.3.15
   2-Demethylmenaquinone 8 + glycolate → 2-Demethylmenaquinol 8 + glyoxylate  (cytosol)
   Genes: ECP030477711_RS18015 and ECP030477711_RS18020 and ECP030477711_RS18010

12. lacaldehyde reductase (S-propane-1,2-diol forming), EC 1.1.1.77
   H+ + (S)-lactaldehyde + NADH ⇌ (S)-propane-1,2-diol + NAD+  (cytosol)
   Genes: ECP030477711_RS16940

13. Phosphoglycolate Phosphatase, EC 3.1.3.18
   2-phosphonatoglycolate(3-) + H2O → glycolate + phosphate  (cytosol)
   Genes: ECP030477711_RS20005

14. (R,R)-tartrate carboxy-lyase (D-glycerate-forming), irreversible
   H+ + L-tartrate → CO2 + D-glycerate  (cytosol)
   Genes: ECP030477711_RS11395 and ECP030477711_RS11395

15. L(+)-tartrate dehydratase, EC 4.2.1.32
   L-tartrate → H2O + Oxaloacetate  (cytosol)
   Genes: ECP030477711_RS18625 or ECP030477711_RS18620

16. tartrate dehydrogenase, EC 1.1.1.93
   NAD+ + L-tartrate ⇌ H+ + NADH + Oxaloglycolate  (cytosol)
   Genes: ECP030477711_RS11395 and ECP030477711_RS11395

17. meso-Tartaric acid:NAD+ oxidoreductase, EC 1.1.1.93
   NAD+ + meso-Tartrate ⇌ H+ + NADH + Oxaloglycolate  (cytosol)
   Genes: ECP030477711_RS11395 and ECP030477711_RS11395

Genes: ECP030477711_RS09685, ECP030477711_RS09675, ECP030477711_RS09670, ECP030477711_RS09680, ECP030477711_RS09820, ECP030477711_RS22990, ECP030477711_RS22980, ECP030477711_RS22985, ECP030477711_RS23000, ECP030477711_RS09350, ECP030477711_RS04360, 1116172.3.3572_45.peg, 1116172.3.4691_44.peg, ECP030477711_RS18020, ECP030477711_RS18015, ECP030477711_RS18010, ECP030477711_RS04365, ECP030477711_RS16545, ECP030477711_RS16940, ECP030477711_RS20005, ECP030477711_RS11395, ECP030477711_RS18625, ECP030477711_RS18620, ECP030477711_RS04370, ECP030477711_RS18945